One subsystem of 1193532.0 (lanl/friendlyNets), a genome-scale metabolic model of uncultured Butyricicoccus sp.: 9 reactions and 5 genes.
The model file names no subsystems; reactions are grouped by the subsystem or pathway that their identifiers have in BiGG, VMH, KEGG or MetaCyc, so a group may be only a fragment of its pathway.

- D-Ribulose5-phosphate -> Formate + 3-4-dihydroxy-2-butanone4-phosphate + H+ in the cytosol. D-ribulose 5-phosphate formate-lyase (L-3,4-dihydroxybutan-2-one 4-phosphate-forming) (EC 4.1.99.12), encoded by SCI86276.1.
- 4--1-D-Ribitylamino-5-aminouracil + 3-4-dihydroxy-2-butanone4-phosphate -> 6-7-Dimethyl-8--1-D-ribityllumazine + 2 H2O + Phosphate + H+ in the cytosol. 5-amino-6-(D-ribitylamino)uracil butanedionetransferase (EC 2.5.1.78), encoded by SCI86310.1.
- H+ + 2 6-7-Dimethyl-8--1-D-ribityllumazine -> Riboflavin + 4--1-D-Ribitylamino-5-aminouracil in the cytosol. 6,7-Dimethyl-8-(1-D-ribityl)lumazine:6,7-dimethyl-8-(1-D-ribityl)lumazine 2,3-butanediyltransferase (EC 2.5.1.9), encoded by SCI86239.1.
- Riboflavin + ATP -> FMN + ADP + H+ in the cytosol. ATP:riboflavin 5'-phosphotransferase (EC 2.7.1.26), encoded by SCJ46324.1.
- ATP + FMN -> PPi + FAD in the cytosol. ATP:FMN adenylyltransferase (EC 2.7.7.2), encoded by SCJ46324.1.
- GTP + 3 H2O -> 2,5-Diamino-6-(5'-phosphoribosylamino)-4-pyrimidineone + PPi + Formate + 3 H+ in the cytosol. GTP 7,8-8,9-dihydrolase (diphosphate-forming) (EC 3.5.4.25), encoded by SCI86276.1.
- H2O + H+ + 2,5-Diamino-6-(5'-phosphoribosylamino)-4-pyrimidineone -> 5-Amino-6--5-phosphoribosylaminouracil + NH3 in the cytosol. 2,5-Diamino-6-hydroxy-4-(5-phosphoribosylamino)-pyrimidine 2-aminohydrolase (EC 3.5.4.26), encoded by SCI86201.1.
- 5-Amino-6--5-phosphoribitylaminouracil + NADP <-> NADPH + H+ + 5-Amino-6--5-phosphoribosylaminouracil in the cytosol. 5-amino-6-(5-phosphoribitylamino)uracil:NADP+ 1'-oxidoreductase (EC 1.1.1.193), encoded by SCI86201.1.
- 2,5-diamino-6-ribitylamino-4(3H)-pyrimidinone 5'-phosphate + H2O + H+ -> NH3 + 5-Amino-6--5-phosphoribitylaminouracil in the cytosol. 2,5-diamino-6-ribitylamino-4(3H)-pyrimidinone 5'-phosphate deaminase (EC 3.5.4.-), encoded by SCI86201.1.

Subsystem: Riboflavin metabolism